One subsystem of UTI89 (PaulineGHG/aucomana), a genome-scale metabolic model of an organism or community that the file does not name: 3 reactions and 2 genes.

reaction | equation | compartment | EC | gene rule | PMID
Ornithine--oxo-glutarate aminotransferase | L-ornithine + 2-oxoglutarate <=> L-glutamate + L-glutamate-5-semialdehyde | cytosol | - | UTI89_C3511 | -
L-glutamate 5-semialdehyde dehydratase (spontaneous) | H+ + H2O + (S)-1-pyrroline-5-carboxylate <=> L-glutamate-5-semialdehyde | cytosol | - | - | -
pyrroline-5-carboxylate reductase | (S)-1-pyrroline-5-carboxylate + NAD(P)H + 2 H+ => L-proline + NAD(P)+ | cytosol | - | UTI89_C0405 | -

Genes: UTI89_C3511, UTI89_C0405

Subsystem: L-arginine degradation VI (arginase 2 pathway)